Metabolism of xenobiotics by cytochrome P450 in Abyssicoccus albus
Subsystem of 1817405.5 (emmamglass/ProbioticsAndWomensHealth), a genome-scale metabolic model of Abyssicoccus albus. It holds 19 reactions and 1 gene.
The model file names no subsystems; reactions are grouped by the subsystem or pathway that their identifiers have in BiGG, VMH, KEGG or MetaCyc, so a group may be only a fragment of its pathway.
The model names genes by KEGG entries, such as sas:SAS0873. These are probably homologs, not this organism's own genes.

1. glutathione-S-transferase (rxn16246_c), EC 2.5.1.18
   2,3-Epoxyaflatoxin B1 + GSH <-> Aflatoxin B1exo-8,9-epoxide-GSH  (cytosol)
   Genes: sas:SAS0873

2. 1,1-Dichloroethylene-Epoxide:Glutathione S-(Chloroepoxyethyl)Transferase [2-(S-Glutathionyl)Acetyl-Chloride-Forming] (rxn04895_c), EC 2.5.1.18
   2,2-Dichlorooxirane + GSH <-> 2-(S-Glutathionyl)acetyl chloride + H+ + Cl-  (cytosol)
   Genes: sas:SAS0873

3. Trichloroethene:Glutathione S-(1,2-Dichlorovinyl)Transferase (rxn04903_c), EC 2.5.1.18
   TCE + GSH <-> DCVG + H+ + Cl-  (cytosol)
   Genes: sas:SAS0873

4. 2-(S-Glutathionyl)Acetyl-Chloride:Glutathione 2-(S-Glutathionyl)Acetyltransferase (rxn07181_c), EC 2.5.1.18
   GSH + 2-(S-Glutathionyl)acetyl chloride <-> 2-(S-Glutathionyl)acetyl glutathione + H+ + Cl-  (cytosol)
   Genes: sas:SAS0873

5. Chloroacetyl-Chloride:Glutathione S-Chloroacetyltransferase (rxn04896_c), EC 2.5.1.18
   Chloroacetyl chloride + GSH <-> S-(2-Chloroacetyl)glutathione + H+ + Cl-  (cytosol)
   Genes: sas:SAS0873

6. 1-Nitro-5-Hydroxy-6-Glutathionyl-5,6-Dihydronaphthalene Glutathione-Lyase (Epoxide-Forming) (rxn04832_c), EC 2.5.1.18
   1-Nitronaphthalene-5,6-oxide + GSH <-> 1-Nitro-5-hydroxy-6-glutathionyl-5,6-dihydronaphthalene  (cytosol)
   Genes: sas:SAS0873

7. 1-Nitro-7-Hydroxy-8-Glutathionyl-7,8-Dihydronaphthalene Glutathione-Lyase (Epoxide-Forming) (rxn04830_c), EC 2.5.1.18
   1-Nitronaphthalene-7,8-oxide + GSH <-> 1-Nitro-7-hydroxy-8-glutathionyl-7,8-dihydronaphthalene  (cytosol)
   Genes: sas:SAS0873

8. 2,3-Dihydro-2-S-Glutathionyl-3-Hydroxy Bromobenzene Glutathione-Lyase (Epoxide-Forming) (rxn04873_c), EC 2.5.1.18
   Bromobenzene-2,3-oxide + GSH <-> 2,3-Dihydro-2-S-glutathionyl-3-hydroxy bromobenzene  (cytosol)
   Genes: sas:SAS0873

9. 7,8-dihydro-7-hydroxy-8-S-glutathionyl-benzo[a]pyrene hydrolase (rxn15652_c), EC 2.5.1.18
   Benzo[a]pyrene-cis-7,8-dihydrodiol + GSH <-> 7,8-Dihydro-7-hydroxy-8-S-glutathionyl-benzo[a]pyrene + H2O  (cytosol)
   Genes: sas:SAS0873

10. (1S)-Hydroxy-(2S)-Glutathionyl-1,2-Dihydronaphthalene Glutathione-Lyase (Epoxide-Forming) (rxn04811_c), EC 2.5.1.18
   (1S,2R)-Naphthalene epoxide + GSH <-> (1S)-Hydroxy-(2S)-glutathionyl-1,2-dihydronaphthalene  (cytosol)
   Genes: sas:SAS0873

11. S-(2,2-Dichloro-1-Hydroxy)Ethyl-Glutathione 2,2-Dichloroacetaldehyde-Lyase (Glutathione-Forming) (rxn04894_c), EC 2.5.1.18
   2,2-Dichloroacetaldehyde + GSH <-> S-(2,2-Dichloro-1-hydroxy)ethyl glutathione  (cytosol)
   Genes: sas:SAS0873

12. 4,5-Dihydro-4-Hydroxy-5-S-Glutathionyl-Benzo[A]Pyrene Glutathione-Lyase (Epoxide-Forming) (rxn04886_c), EC 2.5.1.18
   Benzo[a]pyrene-4,5-oxide + GSH <-> 4,5-Dihydro-4-hydroxy-5-S-glutathionyl-benzo[a]pyrene  (cytosol)
   Genes: sas:SAS0873

13. 2-Bromoacetaldehyde:Glutathione S-(Formylmethyl)Transferase (rxn31883_c), EC 2.5.1.18
   2-Bromoacetaldehyde + GSH <-> HBr + S-(Formylmethyl)glutathione + H+  (cytosol)
   Genes: sas:SAS0873

14. 1,2-Dibromoethane:Glutathione Ethylenetransferase (rxn32152_c), EC 2.5.1.18
   1,2-Dibromoethane + GSH <-> Glutathione episulfonium ion + H+ + 2 HBr  (cytosol)
   Genes: sas:SAS0873

15. (1R)-Glutathionyl-(2R)-Hydroxy-1,2-Dihydronaphthalene Glutathione-Lyase (Epoxide-Forming) (rxn04810_c), EC 2.5.1.18
   GSH + (1S,2R)-Naphthalene epoxide <-> (1R)-Glutathionyl-(2R)-hydroxy-1,2-dihydronaphthalene  (cytosol)
   Genes: sas:SAS0873

16. 3,4-Dihydro-3-Hydroxy-4-S-Glutathionyl Bromobenzene Glutathione-Lyase (Epoxide-Forming) (rxn04872_c), EC 2.5.1.18
   Bromobenzene-3,4-oxide + GSH <-> 3,4-Dihydro-3-hydroxy-4-S-glutathionyl bromobenzene  (cytosol)
   Genes: sas:SAS0873

17. 1-Nitro-5-Glutathionyl-6-Hydroxy-5,6-Dihydronaphthalene Glutathione-Lyase (Epoxide-Forming) (rxn04833_c), EC 2.5.1.18
   GSH + 1-Nitronaphthalene-5,6-oxide <-> 1-Nitro-5-glutathionyl-6-hydroxy-5,6-dihydronaphthalene  (cytosol)
   Genes: sas:SAS0873

18. (1R)-Hydroxy-(2R)-Glutathionyl-1,2-Dihydronaphthalene Glutathione-Lyase (Epoxide-Forming) (rxn04809_c), EC 2.5.1.18
   (1R,2S)-Naphthalene epoxide + GSH <-> (1R)-Hydroxy-(2R)-glutathionyl-1,2-dihydronaphthalene  (cytosol)
   Genes: sas:SAS0873

19. 1-Nitro-7-Glutathionyl-8-Hydroxy-7,8-Dihydronaphthalene Glutathione-Lyase (Epoxide-Forming) (rxn04831_c), EC 2.5.1.18
   GSH + 1-Nitronaphthalene-7,8-oxide <-> 1-Nitro-7-glutathionyl-8-hydroxy-7,8-dihydronaphthalene  (cytosol)
   Genes: sas:SAS0873